MetaCyc:L-glutamine degradation I in an organism or community that the file does not name
Subsystem of Model Exported from COBRA Toolbox (emilpaulitz/PCM), a genome-scale metabolic model of an organism or community that the file does not name. It holds 4 reactions and 4 genes.

1. L-glutamine amidohydrolase (R00256_EXP_1), EC 1.4.7.1, 2.6.1.85, 6.3.4.2, 6.3.5.5
   H2O, water + Glutamine => Glutamate + Ammonia  (chloroplast)
   Genes: ATYo_0_2G27870

2. L-glutamine amidohydrolase (R00256_EXP_2), EC 1.4.7.1, 2.6.1.85, 6.3.4.2, 6.3.5.5
   H2O, water + Glutamine => Glutamate + Ammonia  (chloroplast)
   Genes: ATYo_0_2G39660

3. L-glutamine amidohydrolase (R00256_EXP_3), EC 1.4.7.1, 2.6.1.85, 6.3.4.2, 6.3.5.5
   H2O, water + Glutamine => Glutamate + Ammonia  (chloroplast)
   Genes: ATYo_0_5G12970

4. L-glutamine amidohydrolase (R00256_EXP_4), EC 1.4.7.1, 2.6.1.85, 6.3.4.2, 6.3.5.5
   H2O, water + Glutamine => Glutamate + Ammonia  (chloroplast)
   Genes: ATYo_0_5G52280

Genes: ATYo_0_2G27870, ATYo_0_2G39660, ATYo_0_5G12970, ATYo_0_5G52280